Metabolic pathways - Spongiibacter sp. IMCC21906 (part 7 of 8)
KEGG pathway spoi01100
Organism: Spongiibacter sp. IMCC21906 (Prokaryotes > Bacteria > other Gammaproteobacteria > Spongiibacter)
Genes are placed on KEGG's reference pathway by orthology. The organism may not use every step.

[Further reactions]
- Xanthine <=> Xanthosine 5'-phosphate. Xanthosine 5'-phosphate + Diphosphate <=> Xanthine + 5-Phospho-alpha-D-ribose 1-diphosphate (R02142, EC 2.4.2.22). Catalysed by xanthine phosphoribosyltransferase: IMCC21906_02518.
- Xanthosine 5'-phosphate <=> Xanthosine. Xanthosine 5'-phosphate + H2O <=> Xanthosine + Orthophosphate (R02719, EC 3.1.3.5). Catalysed by 5'-nucleotidase: IMCC21906_01976; 5'-nucleotidase / UDP-sugar diphosphatase: IMCC21906_03195.
- Xanthosine <=> Xanthine. Xanthosine + Orthophosphate <=> Xanthine + alpha-D-Ribose 1-phosphate (R02297, EC 2.4.2.1). Catalysed by purine/pyrimidine-nucleoside phosphorylase: IMCC21906_02417.
- dGTP <=> dGMP. dGTP + H2O <=> dGMP + Diphosphate (R01855, EC 3.6.1.-). Catalysed by XTP/dITP diphosphohydrolase: IMCC21906_00250.
- Deoxyguanosine <=> dGMP. dGMP + H2O <=> Deoxyguanosine + Orthophosphate (R01968, EC 3.1.3.5). Catalysed by 5'-nucleotidase: IMCC21906_01976; 5'-nucleotidase / UDP-sugar diphosphatase: IMCC21906_03195.
- Dihydrofolate <=> Folate. Dihydrofolate + NAD+ <=> Folate + NADH + H+ (R02235, EC 1.5.1.3). Catalysed by dihydrofolate reductase: IMCC21906_00798.
- Folate <=> Tetrahydrofolate. Tetrahydrofolate + 2 NAD+ <=> Folate + 2 NADH + 2 H+ (R00937, EC 1.5.1.3). Catalysed by dihydrofolate reductase: IMCC21906_00798.
- Tetrahydrofolate <=> 10-Formyltetrahydrofolate. 10-Formyltetrahydrofolate + H2O <=> Formate + Tetrahydrofolate (R00944, EC 3.5.1.10). Catalysed by formyltetrahydrofolate deformylase: IMCC21906_02241.
- Folinic acid <=> 5,10-Methenyltetrahydrofolate. ATP + Folinic acid + H+ <=> ADP + Orthophosphate + 5,10-Methenyltetrahydrofolate (R02301, EC 6.3.3.2). Catalysed by 5-formyltetrahydrofolate cyclo-ligase: IMCC21906_00781.
- Tetrahydrofolate <=> 10-Formyltetrahydrofolate. L-Methionyl-tRNA + 10-Formyltetrahydrofolate <=> Tetrahydrofolate + N-Formylmethionyl-tRNA (R03940, EC 2.1.2.9). Catalysed by methionyl-tRNA formyltransferase: IMCC21906_00443.
- Tetrahydrofolate <=> 5,10-Methenyltetrahydrofolate. 5'-Phosphoribosylglycinamide + 5,10-Methenyltetrahydrofolate + H2O <=> 5'-Phosphoribosyl-N-formylglycinamide + Tetrahydrofolate (R04326, EC 2.1.2.2). Catalysed by phosphoribosylglycinamide formyltransferase 1: IMCC21906_01431.
- Folate <=> Tetrahydrofolate. Tetrahydrofolate + 2 NADP+ <=> Folate + 2 NADPH + 2 H+ (R00940, EC 1.5.1.3). Catalysed by dihydrofolate reductase: IMCC21906_00798.
- Dihydrofolate <=> Folate. Dihydrofolate + NADP+ <=> Folate + NADPH + H+ (R02236, EC 1.5.1.3). Catalysed by dihydrofolate reductase: IMCC21906_00798.
- Thiosulfate <=> Sulfite. Thiosulfate + Cyanide ion <=> Sulfite + Thiocyanate (R01931, EC 2.8.1.1). Catalysed by thiosulfate/3-mercaptopyruvate sulfurtransferase: IMCC21906_03085; thiosulfate sulfurtransferase: IMCC21906_02794.
- P1,P4-Bis(5'-adenosyl)tetraphosphate <=> ADP. P1,P4-Bis(5'-adenosyl)tetraphosphate + H2O <=> 2 ADP (R00125, EC 3.6.1.41). Catalysed by bis(5'-nucleosyl)-tetraphosphatase (symmetrical): IMCC21906_01512.
- Adenosine <=> Adenine. Adenosine + Orthophosphate <=> Adenine + alpha-D-Ribose 1-phosphate (R01561, EC 2.4.2.1). Catalysed by purine-nucleoside/S-methyl-5'-thioadenosine phosphorylase / adenosine deaminase: IMCC21906_01303; purine/pyrimidine-nucleoside phosphorylase: IMCC21906_02417.
- ATP <=> AMP. ATP + H2O <=> AMP + Diphosphate (R00087, EC 3.6.1.9). Catalysed by nucleoside triphosphate diphosphatase: IMCC21906_01840.
- ATP <=> 3',5'-Cyclic AMP. ATP <=> 3',5'-Cyclic AMP + Diphosphate (R00089, EC 4.6.1.1). Catalysed by adenylate cyclase: IMCC21906_01661; adenylate cyclase, class 1: IMCC21906_00173.
- 3',5'-Cyclic AMP <=> AMP. 3',5'-Cyclic AMP + H2O <=> AMP (R00191, EC 3.1.4.53). Catalysed by 3',5'-cyclic-AMP phosphodiesterase: IMCC21906_00614.
- dATP <=> dADP. dATP + Pyruvate <=> dADP + Phosphoenolpyruvate (R01138, EC 2.7.1.40). Catalysed by pyruvate kinase: IMCC21906_02673.
- dADP <=> dAMP. ATP + dAMP <=> ADP + dADP (R01547, EC 2.7.4.3). Catalysed by adenylate kinase: IMCC21906_01842.
- dAMP <=> Deoxyadenosine. dAMP + H2O <=> Deoxyadenosine + Orthophosphate (R02088, EC 3.1.3.5). Catalysed by 5'-nucleotidase: IMCC21906_01976; 5'-nucleotidase / UDP-sugar diphosphatase: IMCC21906_03195.
- Cob(I)yrinate a,c diamide <=> Adenosyl cobyrinate a,c diamide. Cob(I)yrinate a,c diamide + ATP <=> Adenosyl cobyrinate a,c diamide + Triphosphate (R05220, EC 2.5.1.17). Catalysed by cob(I)alamin adenosyltransferase: IMCC21906_01240; cob(I)alamin adenosyltransferase: IMCC21906_01252.
- Dimethylallyl diphosphate <=> tRNA containing 6-isopentenyladenosine. Dimethylallyl diphosphate + tRNA adenine <=> Diphosphate + tRNA containing 6-isopentenyladenosine (R01122, EC 2.5.1.75). Catalysed by tRNA dimethylallyltransferase: IMCC21906_03077.
- 3-Methyl-2-oxobutanoic acid <=> L-Valine. L-Valine + Pyruvate <=> 3-Methyl-2-oxobutanoic acid + L-Alanine (R01215, EC 2.6.1.66). Catalysed by alanine-synthesizing transaminase: IMCC21906_02188.
- D-Fructose <=> D-Fructose 6-phosphate. ATP + D-Fructose <=> ADP + D-Fructose 6-phosphate (R00760, EC 2.7.1.4). Catalysed by fructokinase: IMCC21906_01239.
- D-Fructose 1-phosphate <=> Glycerone phosphate. D-Fructose 1-phosphate <=> Glycerone phosphate + D-Glyceraldehyde (R02568, EC 4.1.2.13). Catalysed by fructose-bisphosphate aldolase, class II: IMCC21906_00768.
- beta-D-Glucose <=> beta-D-Glucose 6-phosphate. ATP + beta-D-Glucose <=> ADP + beta-D-Glucose 6-phosphate (R01600, EC 2.7.1.2). Catalysed by glucokinase: IMCC21906_03036.
- CTP <=> CMP. CTP + H2O <=> CMP + Diphosphate (R00515, EC 3.6.1.9, 3.6.1.-). Catalysed by nucleoside triphosphate diphosphatase: IMCC21906_01840; nucleoside triphosphate pyrophosphatase: IMCC21906_01171.
- CMP <=> Cytidine. CMP + H2O <=> Cytidine + Orthophosphate (R00511, EC 3.1.3.5). Catalysed by 5'-nucleotidase: IMCC21906_01976; 5'-nucleotidase / UDP-sugar diphosphatase: IMCC21906_03195.
- Cytidine <=> Cytosine. Cytidine + Orthophosphate <=> Cytosine + alpha-D-Ribose 1-phosphate (R02296, EC 2.4.2.2). Catalysed by purine/pyrimidine-nucleoside phosphorylase: IMCC21906_02417.
- CDP <=> CMP. ATP + CMP <=> ADP + CDP (R00512, EC 2.7.4.25). Catalysed by CMP/dCMP kinase: IMCC21906_02396.
- dCTP <=> dUTP. dCTP + H2O <=> dUTP + Ammonia (R02325, EC 3.5.4.13). Catalysed by dCTP deaminase: IMCC21906_01429.
- dUDP <=> dUMP. ATP + dUMP <=> ADP + dUDP (R02098, EC 2.7.4.9). Catalysed by dTMP kinase: IMCC21906_02152.
- L-Serine <=> 5,10-Methylenetetrahydromethanopterin. L-Serine + 5,6,7,8-Tetrahydromethanopterin <=> 5,10-Methylenetetrahydromethanopterin + Glycine + H2O (R09099, EC 2.1.2.1). Catalysed by glycine hydroxymethyltransferase: IMCC21906_00704.
- N-Acetyl-D-glucosamine <=> N-Acetyl-alpha-D-glucosamine 1-phosphate. N-Acetyl-D-glucosamine + ATP <=> N-Acetyl-alpha-D-glucosamine 1-phosphate + ADP (R08968, EC 2.7.1.162, 2.7.1.-). Catalysed by N-acetylmuramate 1-kinase: IMCC21906_01518.
- Uroporphyrinogen I <=> Coproporphyrinogen I. Uroporphyrinogen I <=> Coproporphyrinogen I + 4 CO2 (R04972, EC 4.1.1.37). Catalysed by uroporphyrinogen decarboxylase: IMCC21906_02852.
- Heme <=> Heme O. Heme + H2O + trans,trans-Farnesyl diphosphate <=> Heme O + Diphosphate (R07411, EC 2.5.1.141). Catalysed by heme o synthase: IMCC21906_00485.
- Heme O <=> Heme A. Heme O + H2O + 2 Acceptor <=> Heme A + 2 Reduced acceptor (R07412, EC 1.17.99.9). Catalysed by heme a synthase: IMCC21906_00484.
- Hydroxyproline <=> L-1-Pyrroline-3-hydroxy-5-carboxylate. Hydroxyproline + NAD+ <=> L-1-Pyrroline-3-hydroxy-5-carboxylate + NADH + H+ (R03291, EC 1.5.1.2). Catalysed by pyrroline-5-carboxylate reductase: IMCC21906_00244.
- Hydroxyproline <=> L-1-Pyrroline-3-hydroxy-5-carboxylate. Hydroxyproline + NADP+ <=> L-1-Pyrroline-3-hydroxy-5-carboxylate + NADPH + H+ (R03293, EC 1.5.1.2). Catalysed by pyrroline-5-carboxylate reductase: IMCC21906_00244.
- alpha-D-Ribose 1-phosphate <=> D-Ribose 5-phosphate (R01057, EC 5.4.2.2). Catalysed by phosphomannomutase / phosphoglucomutase: IMCC21906_00289.
- UMP <=> UTP. UTP + H2O <=> UMP + Diphosphate (R00662, EC 3.6.1.9, 3.6.1.-). Catalysed by nucleoside triphosphate diphosphatase: IMCC21906_01840; nucleoside triphosphate pyrophosphatase: IMCC21906_01171.
- UMP <=> Uridine. UMP + H2O <=> Uridine + Orthophosphate (R00963, EC 3.1.3.5). Catalysed by 5'-nucleotidase: IMCC21906_01976; 5'-nucleotidase / UDP-sugar diphosphatase: IMCC21906_03195.
- Riboflavin <=> FMN. FMN + H2O <=> Riboflavin + Orthophosphate (R00548, EC 3.1.3.102). Catalysed by FMN hydrolase / 5-amino-6-(5-phospho-D-ribitylamino)uracil phosphatase: IMCC21906_00182.
- Thiamin diphosphate <=> Thiamin monophosphate. Thiamin diphosphate + H2O <=> Thiamin monophosphate + Orthophosphate (R00615, EC 3.6.1.-). Catalysed by ribosome biogenesis GTPase / thiamine phosphate phosphatase: IMCC21906_03084.
- Thiamin diphosphate <=> Thiamin triphosphate. Thiamin diphosphate + ADP <=> Thiamin triphosphate + AMP (R11319, EC 2.7.4.3). Catalysed by adenylate kinase: IMCC21906_01842.
- Inositol 1-phosphate <=> myo-Inositol. Inositol 1-phosphate + H2O <=> myo-Inositol + Orthophosphate (R01185, EC 3.1.3.25). Catalysed by myo-inositol-1(or 4)-monophosphatase: IMCC21906_01891.
- Triacylated phosphatidyl-myo-inositol monomannoside <=> Triacylated phosphatidyl-myo-inositol dimannoside. GDP-D-mannose + Triacylated phosphatidyl-myo-inositol monomannoside <=> GDP + Triacylated phosphatidyl-myo-inositol dimannoside (R12041, EC 2.4.1.346). Catalysed by phosphatidyl-myo-inositol dimannoside synthase: IMCC21906_00967.
- Phosphatidyl-myo-inositol monomannoside <=> Phosphatidyl-myo-inositol dimannoside. GDP-D-mannose + Phosphatidyl-myo-inositol monomannoside <=> GDP + Phosphatidyl-myo-inositol dimannoside (R12040, EC 2.4.1.346). Catalysed by phosphatidyl-myo-inositol dimannoside synthase: IMCC21906_00967.
- Menaquinone <=> Menaquinol. Menaquinone + H+ + NADH <=> Menaquinol + NAD+ (R02964, EC 1.6.5.2). Catalysed by NAD(P)H dehydrogenase (quinone): IMCC21906_01372.
- 2-Polyprenyl-6-methoxyphenol <=> 2-Polyprenyl-6-methoxy-1,4-benzoquinone. 2-Polyprenyl-6-methoxyphenol + Oxygen <=> 2-Polyprenyl-6-methoxy-1,4-benzoquinone + H2O (R08773, EC 1.14.13.-). Catalysed by 2-octaprenyl-6-methoxyphenol hydroxylase: IMCC21906_00786.
- 2-Polyprenyl-6-methoxy-1,4-benzoquinone <=> 2-Polyprenyl-3-methyl-6-methoxy-1,4-benzoquinone. 2-Polyprenyl-6-methoxy-1,4-benzoquinone + S-Adenosyl-L-methionine <=> 2-Polyprenyl-3-methyl-6-methoxy-1,4-benzoquinone + S-Adenosyl-L-homocysteine (R08774). Catalysed by demethylmenaquinone methyltransferase / 2-methoxy-6-polyprenyl-1,4-benzoquinol methylase: IMCC21906_02867.
- 2-Polyprenyl-3-methyl-6-methoxy-1,4-benzoquinone <=> 2-Polyprenyl-3-methyl-5-hydroxy-6-methoxy-1,4-benzoquinone. 2-Polyprenyl-3-methyl-6-methoxy-1,4-benzoquinone + Reduced acceptor + Oxygen <=> 2-Polyprenyl-3-methyl-5-hydroxy-6-methoxy-1,4-benzoquinone + Acceptor + H2O (R08775, EC 1.14.13.-). Catalysed by 3-demethoxyubiquinol 3-hydroxylase: IMCC21906_01315.
- Links Ubiquinol and Ubiquinone. 2 Ubiquinol + Oxygen + 4 H+ <=> 2 Ubiquinone + 2 H2O + 4 H+ (R11325, EC 7.1.1.7). Catalysed by cytochrome bd ubiquinol oxidase subunit I: IMCC21906_00352; cytochrome bd ubiquinol oxidase subunit II: IMCC21906_00353.
- Links Ubiquinol and Ubiquinone. 2 Ubiquinol + Oxygen + 8 H+ <=> 2 Ubiquinone + 2 H2O + 8 H+ (R11335, EC 7.1.1.3). Catalysed by cytochrome o ubiquinol oxidase subunit II: IMCC21906_01653; cytochrome o ubiquinol oxidase subunit I: IMCC21906_01652.
- meso-2,6-Diaminoheptanedioate <=> UDP-N-acetylmuramoyl-L-alanyl-gamma-D-glutamyl-meso-2,6-diaminopimelate. ATP + UDP-N-acetylmuramoyl-L-alanyl-D-glutamate + meso-2,6-Diaminoheptanedioate <=> ADP + Orthophosphate + UDP-N-acetylmuramoyl-L-alanyl-gamma-D-glutamyl-meso-2,6-diaminopimelate (R02788, EC 6.3.2.13). Catalysed by UDP-N-acetylmuramoyl-L-alanyl-D-glutamate--2,6-diaminopimelate ligase: IMCC21906_01212.
- UDP-N-acetylmuramoyl-L-alanyl-gamma-D-glutamyl-meso-2,6-diaminopimelate <=> UDP-N-acetylmuramoyl-L-alanyl-D-glutamyl-6-carboxy-L-lysyl-D-alanyl-D-alanine. ATP + UDP-N-acetylmuramoyl-L-alanyl-gamma-D-glutamyl-meso-2,6-diaminopimelate + D-Alanyl-D-alanine <=> ADP + Orthophosphate + UDP-N-acetylmuramoyl-L-alanyl-D-glutamyl-6-carboxy-L-lysyl-D-alanyl-D-alanine (R04617, EC 6.3.2.10). Catalysed by UDP-N-acetylmuramoyl-tripeptide--D-alanyl-D-alanine ligase: IMCC21906_01213.
- UDP-N-acetylmuramoyl-L-alanyl-D-glutamyl-6-carboxy-L-lysyl-D-alanyl-D-alanine <=> Undecaprenyl-diphospho-N-acetylmuramoyl-L-alanyl-D-glutamyl-meso-2,6-diaminopimeloyl-D-alanyl-D-alanine. UDP-N-acetylmuramoyl-L-alanyl-D-glutamyl-6-carboxy-L-lysyl-D-alanyl-D-alanine + di-trans,poly-cis-Undecaprenyl phosphate <=> UMP + Undecaprenyl-diphospho-N-acetylmuramoyl-L-alanyl-D-glutamyl-meso-2,6-diaminopimeloyl-D-alanyl-D-alanine (R05630, EC 2.7.8.13). Catalysed by phospho-N-acetylmuramoyl-pentapeptide-transferase: IMCC21906_01214.
- Undecaprenyl-diphospho-N-acetylmuramoyl-L-alanyl-D-glutamyl-meso-2,6-diaminopimeloyl-D-alanyl-D-alanine <=> Undecaprenyl-diphospho-N-acetylmuramoyl-(N-acetylglucosamine)-L-alanyl-D-glutamyl-meso-2,6-diaminopimeloyl-D-alanyl-D-alanine. Undecaprenyl-diphospho-N-acetylmuramoyl-L-alanyl-D-glutamyl-meso-2,6-diaminopimeloyl-D-alanyl-D-alanine + UDP-N-acetyl-alpha-D-glucosamine <=> Undecaprenyl-diphospho-N-acetylmuramoyl-(N-acetylglucosamine)-L-alanyl-D-glutamyl-meso-2,6-diaminopimeloyl-D-alanyl-D-alanine + UDP (R05032, EC 2.4.1.227). Catalysed by UDP-N-acetylglucosamine--N-acetylmuramyl-(pentapeptide) pyrophosphoryl-undecaprenol N-acetylglucosamine transferase: IMCC21906_01217.
- UDP-glucose <=> D-Glucose 1-phosphate. UDP-glucose + H2O <=> UMP + D-Glucose 1-phosphate (R00287, EC 3.6.1.9). Catalysed by nucleoside triphosphate diphosphatase: IMCC21906_01840.
- Sucrose <=> D-Glucose 1-phosphate. Sucrose + Orthophosphate <=> D-Fructose + D-Glucose 1-phosphate (R00803, EC 2.4.1.7). Catalysed by sucrose phosphorylase: IMCC21906_00858.
- UDP-glucose <=> Cellulose. UDP-glucose + Cellulose <=> UDP + Cellulose (R02889, EC 2.4.1.12). Catalysed by cellulose synthase (UDP-forming): IMCC21906_03106.
- D-Glucuronolactone <=> D-Glucarate. D-Glucuronolactone + NAD+ + 2 H2O <=> D-Glucarate + NADH + H+ (R02957, EC 1.2.1.3). Catalysed by aldehyde dehydrogenase (NAD+): IMCC21906_02563.
- O-Succinyl-L-homoserine <=> L-Homocysteine. O-Succinyl-L-homoserine + Hydrogen sulfide <=> L-Homocysteine + Succinate (R01288, EC 2.5.1.-). Catalysed by O-succinylhomoserine sulfhydrylase: IMCC21906_02293.
- Toluate <=> cis-1,2-Dihydroxy-4-methylcyclohexa-3,5-diene-1-carboxylate. Toluate + Oxygen + NADPH + H+ <=> cis-1,2-Dihydroxy-4-methylcyclohexa-3,5-diene-1-carboxylate + NADP+ (R05291, EC 1.14.12.-). Catalysed by benzoate/toluate 1,2-dioxygenase subunit alpha: IMCC21906_00399; benzoate/toluate 1,2-dioxygenase subunit beta: IMCC21906_00398.
- Indole-3-acetaldehyde <=> Indole-3-acetate. Indole-3-acetaldehyde + NAD+ + H2O <=> Indole-3-acetate + NADH + H+ (R02678, EC 1.2.1.3). Catalysed by aldehyde dehydrogenase (NAD+): IMCC21906_02563.
- (Indol-3-yl)acetamide <=> Indole-3-acetate. (Indol-3-yl)acetamide + H2O <=> Indole-3-acetate + Ammonia (R03096, EC 3.5.1.4). Catalysed by amidase: IMCC21906_00112.
- 3-Indoleacetonitrile <=> Indole-3-acetate. 3-Indoleacetonitrile + 2 H2O <=> Indole-3-acetate + Ammonia (R03093, EC 3.5.5.1). Catalysed by nitrilase: IMCC21906_01262.
- 4-Hydroxybenzoyl-CoA <=> 4-Hydroxybenzoate. 4-Hydroxybenzoyl-CoA + H2O <=> 4-Hydroxybenzoate + CoA (R01301, EC 3.1.2.23). Catalysed by 4-hydroxybenzoyl-CoA thioesterase: IMCC21906_02758.
- Formylanthranilate <=> Anthranilate. Formylanthranilate + H2O <=> Formate + Anthranilate (R00988, EC 3.5.1.9). Catalysed by arylformamidase: IMCC21906_00463.
- 3-Hydroxyanthranilate <=> Cinnavalininate. 2 3-Hydroxyanthranilate + 4 Oxygen <=> Cinnavalininate + 2 Superoxide + 2 Hydrogen peroxide + 2 H+ (R02670, EC 1.11.1.21). Catalysed by catalase-peroxidase: IMCC21906_01479.
- Nicotinate D-ribonucleotide <=> Deamino-NAD+. Deamino-NAD+ + H2O <=> AMP + Nicotinate D-ribonucleotide (R03004, EC 3.6.1.9). Catalysed by nucleoside triphosphate diphosphatase: IMCC21906_01840.
- Nicotinate D-ribonucleotide <=> Nicotinate D-ribonucleoside. Nicotinate D-ribonucleotide + H2O <=> Nicotinate D-ribonucleoside + Orthophosphate (R03346, EC 3.1.3.5). Catalysed by 5'-nucleotidase: IMCC21906_01976; 5'-nucleotidase / UDP-sugar diphosphatase: IMCC21906_03195.
- NAD+ <=> NADP+. ATP + NAD+ <=> ADP + NADP+ (R00104, EC 2.7.1.23). Catalysed by NAD+ kinase: IMCC21906_01790.
- NAD+ <=> NADP+. NADPH + NAD+ <=> NADP+ + NADH (R00112, EC 1.6.1.1). Catalysed by NAD(P) transhydrogenase: IMCC21906_01554.
- NAD+ <=> Nicotinamide. NAD+ + Histone N6-acetyl-L-lysine + H2O <=> Nicotinamide + Histone-L-lysine + O-Acetyl-ADP-ribose + H+ (R10633, EC 2.3.1.286). Catalysed by NAD-dependent protein deacetylase/lipoamidase: IMCC21906_02812.
- NAD+ <=> Nicotinamide. NAD+ + Protein N6-acetyl-L-lysine + H2O <=> Nicotinamide + Protein lysine + O-Acetyl-ADP-ribose + H+ (R10634, EC 2.3.1.286). Catalysed by NAD-dependent protein deacetylase/lipoamidase: IMCC21906_02812.
- NAD+ <=> NADP+. NADPH + NAD+ + H+ <=> NADP+ + NADH + H+ (R13176, EC 7.1.1.1). Catalysed by proton-translocating NAD(P)+ transhydrogenase subunit alpha: IMCC21906_01403, IMCC21906_01404; proton-translocating NAD(P)+ transhydrogenase subunit beta: IMCC21906_01402.
- dGDP <=> dGTP. dGTP + Pyruvate <=> dGDP + Phosphoenolpyruvate (R01858, EC 2.7.1.40). Catalysed by pyruvate kinase: IMCC21906_02673.
- dGDP <=> dGMP. ATP + dGMP <=> ADP + dGDP (R02090, EC 2.7.4.8). Catalysed by guanylate kinase: IMCC21906_00298.
- dCDP <=> dCMP. ATP + dCMP <=> ADP + dCDP (R01665, EC 2.7.4.25). Catalysed by CMP/dCMP kinase: IMCC21906_02396.
- 2-(alpha-D-Mannosyl)-3-phosphoglycerate <=> 2-O-(alpha-D-Mannosyl)-D-glycerate. 2-(alpha-D-Mannosyl)-3-phosphoglycerate + H2O <=> 2-O-(alpha-D-Mannosyl)-D-glycerate + Orthophosphate (R05790, EC 3.1.3.70). Catalysed by mannosyl-3-phosphoglycerate phosphatase: IMCC21906_00856.
- L-Alanine <=> Pyruvate. L-Alanine + NAD+ + H2O <=> Pyruvate + Ammonia + NADH + H+ (R00396, EC 1.4.1.1). Catalysed by alanine dehydrogenase: IMCC21906_01944.
- L-Alanine <=> D-Alanine (R00401, EC 5.1.1.1). Catalysed by alanine racemase: IMCC21906_01974.
- (1R,6S)-1,6-Dihydroxycyclohexa-2,4-diene-1-carboxylate <=> Benzoate. Benzoate + NADPH + H+ + Oxygen <=> (1R,6S)-1,6-Dihydroxycyclohexa-2,4-diene-1-carboxylate + NADP+ (R05622, EC 1.14.12.10). Catalysed by benzoate/toluate 1,2-dioxygenase subunit alpha: IMCC21906_00399; benzoate/toluate 1,2-dioxygenase subunit beta: IMCC21906_00398.
- 4-Guanidinobutanamide <=> 4-Guanidinobutanoate. 4-Guanidinobutanamide + H2O <=> 4-Guanidinobutanoate + Ammonia (R03180, EC 3.5.1.4). Catalysed by amidase: IMCC21906_00112.
- Indole <=> L-Tryptophan. L-Serine + Indole <=> L-Tryptophan + H2O (R00674, EC 4.2.1.20). Catalysed by tryptophan synthase alpha chain: IMCC21906_02299; tryptophan synthase beta chain: IMCC21906_02300.
- Pyridoxal phosphate <=> Pyridoxamine phosphate. Pyridoxamine phosphate + H2O + Oxygen <=> Pyridoxal phosphate + Ammonia + Hydrogen peroxide (R00277, EC 1.4.3.5). Catalysed by pyridoxamine 5'-phosphate oxidase: IMCC21906_00027.
- O-Phospho-L-serine <=> L-Cysteine. O-Phospho-L-serine + Hydrogen sulfide <=> L-Cysteine + Orthophosphate (R07274, EC 2.5.1.47). Catalysed by cysteine synthase: IMCC21906_01469, IMCC21906_02078.
- Thymine <=> Thymidine. Thymidine + Orthophosphate <=> Thymine + 2-Deoxy-D-ribose 1-phosphate (R01570, EC 2.4.2.2). Catalysed by purine/pyrimidine-nucleoside phosphorylase: IMCC21906_02417.
- dTTP <=> dTMP. dTTP + H2O <=> dTMP + Diphosphate (R11323, EC 3.6.1.9, 3.6.1.-). Catalysed by nucleoside triphosphate diphosphatase: IMCC21906_01840; nucleoside triphosphate pyrophosphatase: IMCC21906_01171.
- Thymidine <=> dTMP. dTMP + H2O <=> Thymidine + Orthophosphate (R01569, EC 3.1.3.5). Catalysed by 5'-nucleotidase: IMCC21906_01976; 5'-nucleotidase / UDP-sugar diphosphatase: IMCC21906_03195.
- 7,8-Diaminononanoate <=> 8-Amino-7-(carboxyamino)nonanoate. 7,8-Diaminononanoate + CO2 <=> 8-Amino-7-(carboxyamino)nonanoate (R12933, EC 6.3.3.3). Catalysed by dethiobiotin synthetase: IMCC21906_02820.
- 3-Hydroxypimeloyl-CoA <=> 3-Oxopimeloyl-CoA. 3-Hydroxypimeloyl-CoA + NAD+ <=> 3-Oxopimeloyl-CoA + NADH + H+ (R05305, EC 1.1.1.35). Catalysed by 3-hydroxyacyl-CoA dehydrogenase / enoyl-CoA hydratase / 3-hydroxybutyryl-CoA epimerase: IMCC21906_01386; 3-hydroxyacyl-CoA dehydrogenase / enoyl-CoA hydratase / 3-hydroxybutyryl-CoA epimerase / enoyl-CoA isomerase: IMCC21906_02146.
- 3-Oxopimeloyl-CoA <=> Glutaryl-CoA. 3-Oxopimeloyl-CoA + CoA <=> Glutaryl-CoA + Acetyl-CoA (R05586, EC 2.3.1.16). Catalysed by acetyl-CoA acyltransferase: IMCC21906_01420, IMCC21906_02145.
- Biotin <=> Biotinyl-5'-AMP. ATP + Biotin <=> Diphosphate + Biotinyl-5'-AMP (R01074, EC 6.3.4.15). Catalysed by BirA family transcriptional regulator, biotin operon repressor / biotin---[acetyl-CoA-carboxylase] ligase: IMCC21906_00894.
- Biotinyl-5'-AMP <=> Holo-[carboxylase]. Biotinyl-5'-AMP + Apo-[carboxylase] <=> AMP + Holo-[carboxylase] (R05145, EC 6.3.4.15). Catalysed by BirA family transcriptional regulator, biotin operon repressor / biotin---[acetyl-CoA-carboxylase] ligase: IMCC21906_00894.
- Urea <=> Urea-1-carboxylate. ATP + Urea + HCO3- <=> ADP + Orthophosphate + Urea-1-carboxylate (R00774, EC 6.3.4.6). Catalysed by urea/guanidine carboxylase: IMCC21906_01594.
- Urea-1-carboxylate <=> CO2. Urea-1-carboxylate + H2O <=> 2 CO2 + 2 Ammonia (R00005, EC 3.5.1.54). Catalysed by allophanate hydrolase: IMCC21906_01595.
- Urea <=> HCO3-. Urea + 2 H2O <=> HCO3- + 2 Ammonia (R13420, EC 3.5.1.5). Catalysed by urease subunit alpha: IMCC21906_00193; urease subunit beta: IMCC21906_00194; urease subunit gamma: IMCC21906_00195.
- HCO3- <=> CO2. HCO3- + H+ <=> CO2 + H2O (R10092, EC 4.2.1.1). Catalysed by carbonic anhydrase: IMCC21906_01266, IMCC21906_02526.
- S-Adenosyl-L-homocysteine <=> S-Inosyl-L-homocysteine. S-Adenosyl-L-homocysteine + H2O <=> S-Inosyl-L-homocysteine + Ammonia (R00193, EC 3.5.4.28). Catalysed by 5-methylthioadenosine/S-adenosylhomocysteine deaminase: IMCC21906_02403.
- 4a-Hydroxytetrahydrobiopterin <=> Dihydrobiopterin. 4a-Hydroxytetrahydrobiopterin <=> Dihydrobiopterin + H2O (R04734, EC 4.2.1.96). Catalysed by 4a-hydroxytetrahydrobiopterin dehydratase: IMCC21906_02175.
- Tetrahydrobiopterin <=> 7,8-Dihydrobiopterin. Tetrahydrobiopterin + NADP+ <=> 7,8-Dihydrobiopterin + NADPH + H+ (R11765, EC 1.5.1.3). Catalysed by dihydrofolate reductase: IMCC21906_00798.
- O-Acetyl-L-serine <=> S-Sulfo-L-cysteine. O-Acetyl-L-serine + Thiosulfate <=> S-Sulfo-L-cysteine + Acetate (R03132, EC 2.5.1.144). Catalysed by S-sulfo-L-cysteine synthase (O-acetyl-L-serine-dependent): IMCC21906_01838.
- Ectoine <=> 5-Hydroxyectoine. Ectoine + 2-Oxoglutarate + Oxygen <=> 5-Hydroxyectoine + Succinate + CO2 (R08050, EC 1.14.11.55). Catalysed by ectoine hydroxylase: IMCC21906_00102.
- Reduced FMN <=> Dimethylbenzimidazole. Reduced FMN + Oxygen <=> Dimethylbenzimidazole + D-Erythrose 4-phosphate + H2O (R09083, EC 1.13.11.79). Catalysed by 5,6-dimethylbenzimidazole synthase: IMCC21906_01248.
- Reduced FMN <=> Prenylated FMNH2. Dimethylallyl phosphate + Reduced FMN <=> Prenylated FMNH2 + Orthophosphate (R11225, EC 2.5.1.129). Catalysed by flavin prenyltransferase: IMCC21906_03214.
- S-(Hydroxymethyl)glutathione <=> S-Formylglutathione. S-(Hydroxymethyl)glutathione + NAD+ <=> S-Formylglutathione + NADH + H+ (R06983, EC 1.1.1.284). Catalysed by S-(hydroxymethyl)glutathione dehydrogenase / alcohol dehydrogenase: IMCC21906_01885.
- S-Formylglutathione <=> Formate. S-Formylglutathione + H2O <=> Formate + Glutathione (R00527, EC 3.1.2.12). Catalysed by S-formylglutathione hydrolase: IMCC21906_01531.
- (GalNAc)2 (GlcA)1 (S)2 <=> DWA-2. G12336 + H2O <=> DWA-2 + N-Acetylgalactosamine 4-sulfate (R07825, EC 3.2.1.35). Catalysed by hyaluronoglucosaminidase: IMCC21906_02147.
- Molybdoenzyme molybdenum cofactor <=> Guanylyl molybdenum cofactor. Molybdoenzyme molybdenum cofactor + GTP <=> Guanylyl molybdenum cofactor + Diphosphate (R11581, EC 2.7.7.77). Catalysed by molybdenum cofactor guanylyltransferase: IMCC21906_01845.
- Molybdoenzyme molybdenum cofactor <=> Cytidylyl molybdenum cofactor. Molybdoenzyme molybdenum cofactor + CTP <=> Cytidylyl molybdenum cofactor + Diphosphate (R11582, EC 2.7.7.76). Catalysed by molybdenum cofactor cytidylyltransferase: IMCC21906_02310.
- Propanoate <=> Propanoyl-CoA. ATP + Propanoate + CoA <=> AMP + Diphosphate + Propanoyl-CoA (R00925, EC 6.2.1.1, 6.2.1.17). Catalysed by acetyl-CoA synthetase: IMCC21906_00859; propionyl-CoA synthetase: IMCC21906_00388, IMCC21906_02709.
- myo-Inositol 4-phosphate <=> myo-Inositol. myo-Inositol 4-phosphate + H2O <=> myo-Inositol + Orthophosphate (R01186, EC 3.1.3.25). Catalysed by myo-inositol-1(or 4)-monophosphatase: IMCC21906_01891.
- 4-Aminobutyraldehyde <=> 4-Aminobutanoate. 4-Aminobutyraldehyde + NADP+ + H2O <=> 4-Aminobutanoate + NADPH + H+ (R01986, EC 1.2.1.3). Catalysed by aldehyde dehydrogenase (NAD+): IMCC21906_02563.
- 4-Aminobutyraldehyde <=> 4-Aminobutanoate. 4-Aminobutyraldehyde + NAD+ + H2O <=> 4-Aminobutanoate + NADH + H+ (R02549, EC 1.2.1.3). Catalysed by aldehyde dehydrogenase (NAD+): IMCC21906_02563.
- 5-Hydroxy-N-formylkynurenine <=> 5-Hydroxykynurenine. 5-Hydroxy-N-formylkynurenine + H2O <=> 5-Hydroxykynurenine + Formate (R04911, EC 3.5.1.9). Catalysed by arylformamidase: IMCC21906_00463.
- 3,4-Dihydroxymandelaldehyde <=> 3,4-Dihydroxyphenylethyleneglycol. 3,4-Dihydroxyphenylethyleneglycol + NAD+ <=> 3,4-Dihydroxymandelaldehyde + NADH + H+ (R04880, EC 1.1.1.1). Catalysed by S-(hydroxymethyl)glutathione dehydrogenase / alcohol dehydrogenase: IMCC21906_01885.
- N-Methylhydantoin <=> N-Carbamoylsarcosine. ATP + N-Methylhydantoin + 2 H2O <=> ADP + Orthophosphate + N-Carbamoylsarcosine (R03187, EC 3.5.2.14). Catalysed by N-methylhydantoinase A: IMCC21906_00172; N-methylhydantoinase B: IMCC21906_01150.
- sn-Glycerol 3-phosphate <=> Glycerone phosphate. sn-Glycerol 3-phosphate + NAD+ <=> Glycerone phosphate + NADH + H+ (R00842, EC 1.1.1.94). Catalysed by glycerol-3-phosphate dehydrogenase (NAD(P)+): IMCC21906_02209.
- sn-Glycerol 3-phosphate <=> Glycerone phosphate. sn-Glycerol 3-phosphate + NADP+ <=> Glycerone phosphate + NADPH + H+ (R00844, EC 1.1.1.94). Catalysed by glycerol-3-phosphate dehydrogenase (NAD(P)+): IMCC21906_02209.
- sn-Glycerol 3-phosphate <=> Glycerol. ATP + Glycerol <=> ADP + sn-Glycerol 3-phosphate (R00847, EC 2.7.1.30). Catalysed by glycerol kinase: IMCC21906_01818.
- 1-Organyl-2-lyso-sn-glycero-3-phosphocholine <=> 1-Radyl-2-acyl-sn-glycero-3-phosphocholine. 1-Radyl-2-acyl-sn-glycero-3-phosphocholine + H2O <=> 1-Organyl-2-lyso-sn-glycero-3-phosphocholine + Carboxylate (R07387, EC 3.1.1.4). Catalysed by phospholipase A1/A2: IMCC21906_01267; TAG lipase / steryl ester hydrolase / phospholipase A2 / LPA acyltransferase: IMCC21906_01023, IMCC21906_01390, IMCC21906_01799.
- 1,2-Diacyl-sn-glycerol <=> Phosphatidate. ATP + 1,2-Diacyl-sn-glycerol <=> ADP + Phosphatidate (R02240, EC 2.7.1.107). Catalysed by diacylglycerol kinase (ATP): IMCC21906_00961.
- 1,2-Diacyl-sn-glycerol <=> 1,2-Diacyl-3-alpha-D-glucosyl-sn-glycerol. UDP-glucose + 1,2-Diacyl-sn-glycerol <=> UDP + 1,2-Diacyl-3-alpha-D-glucosyl-sn-glycerol (R10850, EC 2.4.1.337). Catalysed by 1,2-diacylglycerol 3-alpha-glucosyltransferase: IMCC21906_03235.
- 3-(Methylthio)propanoate <=> 1,2-Dihydroxy-5-(methylthio)pent-1-en-3-one. 1,2-Dihydroxy-5-(methylthio)pent-1-en-3-one + Oxygen <=> 3-(Methylthio)propanoate + Formate + CO (R07363, EC 1.13.11.53). Catalysed by 1,2-dihydroxy-3-keto-5-methylthiopentene dioxygenase: IMCC21906_01462.
